One subsystem of ModelinRefCondition_f6p_c (bgoli/cbmpy-dev), a genome-scale metabolic model of an organism or community that the file does not name: 40 reactions.
The model file names no subsystems; reactions are grouped by the subsystem or pathway that their identifiers have in BiGG, VMH, KEGG or MetaCyc, so a group may be only a fragment of its pathway.

- ATP + H+ + Nicotinate D-ribonucleotide ⇌ Diphosphate + Deamino-NAD+ in the cytosol. nicotinate-nucleotide adenylyltransferase reversible (EC 2.7.7.1, 2.7.7.18), no gene assigned.
- H2O + AMP → Phosphate + Adenosine in the cytosol. 5'-nucleotidase (AMP) (EC 3.1.3.5), no gene assigned.
- Phosphate + Adenosine ⇌ Adenine + alpha-D-Ribose 1-phosphate in the cytosol. purine-nucleoside phosphorylase (Adenosine) (EC 2.4.2.1), no gene assigned.
- Adenine + 5-Phospho-alpha-D-ribose 1-diphosphate → Diphosphate + AMP in the cytosol. adenine phosphoribosyltransferase (EC 2.4.2.7, 2.4.2.8), no gene assigned.
- UDP + Reduced thioredoxin → H2O + dUDP + Oxidized thioredoxin in the cytosol. ribonucleoside-diphosphate reductase (UDP) (EC 1.17.4.1), no gene assigned.
- ATP + dUDP ⇌ ADP + dUTP in the cytosol. nucleoside-diphosphate kinase (ATP_dUDP) (EC 2.7.4.6), no gene assigned.
- ATP + dUMP ⇌ ADP + dUDP in the cytosol. uridylate kinase (dUMP) (EC 2.7.4.13, 2.7.4.4, 2.7.4.9), no gene assigned.
- 5,10-Methylenetetrahydrofolate + dUMP → 7,8-Dihydrofolate + dTMP in the cytosol. thymidylate synthase (EC 2.1.1.45), no gene assigned.
- ATP + dTMP ⇌ ADP + dTDP in the cytosol. dTMP kinase (EC 2.7.4.12, 2.7.4.13, 2.7.4.9), no gene assigned.
- ATP + dTDP ⇌ ADP + dTTP in the cytosol. nucleoside-diphosphate kinase (ATP_dTDP) (EC 2.7.4.6), no gene assigned.
- ATP + UDP ⇌ ADP + UTP in the cytosol. nucleoside-diphosphate kinase (ATP_UDP) (EC 2.7.4.6), no gene assigned.
- H2O + UTP → H+ + Diphosphate + UMP in the cytosol. Nucleoside triphosphate pyrophosphorylase (utp) (EC 3.6.1.8, 3.6.1.9), no gene assigned.
- ATP + UMP ⇌ ADP + UDP in the cytosol. UMP kinase (EC 2.7.4.14, 2.7.4.22, 2.7.4.4), no gene assigned.
- ATP + GDP ⇌ ADP + GTP in the cytosol. nucleoside-diphosphate kinase (ATP_GDP) (EC 2.7.4.6), no gene assigned.
- H+ + GDP + Phosphoenolpyruvate → GTP + Pyruvate in the cytosol. pyruvate kinase(3) (EC 2.7.1.40), no gene assigned.
- H+ + Phosphoenolpyruvate + UDP → Pyruvate + UTP in the cytosol. pyruvate kinase(2) (EC 2.7.1.40), no gene assigned.
- GTP → Diphosphate + 3',5'-Cyclic GMP in the cytosol. guanylate cyclase (EC 4.6.1.1, 4.6.1.2), no gene assigned.
- H2O + ADPribose → 2 H+ + AMP + alpha-D-Ribose 5-phosphate in the cytosol. ADPribose diphosphatase (EC 3.6.1.13), no gene assigned.
- ATP + Thymidine → ADP + H+ + dTMP in the cytosol. thymidine kinase (ATP_thymidine) (EC 2.7.1.145, 2.7.1.21), no gene assigned.
- ITP + H2O → IMP + Diphosphate + H+ in the cytosol. Nucleoside triphosphate pyrophosphorylase (itp) (EC 3.6.1.-, 3.6.1.8, 3.6.1.9), no gene assigned.
- GDP + Reduced thioredoxin → H2O + dGDP + Oxidized thioredoxin in the cytosol. ribonucleoside-diphosphate reductase (GDP) (EC 1.17.4.1), no gene assigned.
- ATP + dGDP ⇌ ADP + dGTP in the cytosol. nucleoside-diphosphate kinase (ATP_dGDP) (EC 2.7.4.6), no gene assigned.
- H2O + dGTP → Inorganic triphosphate + Deoxyguanosine in the cytosol. Nucleoside triphosphate tripolyhydrolase (EC 3.1.5.1), no gene assigned.
- ADP + Reduced thioredoxin → H2O + dADP + Oxidized thioredoxin in the cytosol. ribonucleoside-diphosphate reductase (ADP) (EC 1.17.4.1), no gene assigned.
- ATP + dADP ⇌ ADP + dATP in the cytosol. nucleoside-diphosphate kinase (ATP_dADP) (EC 2.7.4.6), no gene assigned.
- ATP + CMP ⇌ ADP + CDP in the cytosol. cytidylate kinase (CMP) (EC 2.7.4.14, 2.7.4.25), no gene assigned.
- ATP + CDP ⇌ ADP + CTP in the cytosol. nucleoside-diphosphate kinase (ATP_CDP) (EC 2.7.4.6), no gene assigned.
- H2O + CTP → H+ + Diphosphate + CMP in the cytosol. Nucleoside triphosphate pyrophosphorylase (ctp) (EC 3.6.1.65, 3.6.1.8, 3.6.1.9), no gene assigned.
- H+ + CDP + Phosphoenolpyruvate → Pyruvate + CTP in the cytosol. pyruvate kinase(4) (EC 2.7.1.40), no gene assigned.
- CDP + Reduced thioredoxin → H2O + dCDP + Oxidized thioredoxin in the cytosol. ribonucleoside-diphosphate reductase (CDP) (EC 1.17.4.1), no gene assigned.
- ATP + dCDP ⇌ ADP + dCTP in the cytosol. nucleoside-diphosphate kinase (ATP_dCDP) (EC 2.7.4.6), no gene assigned.
- H+ + H2O + dCTP → Ammonium + dUTP in the cytosol. dCTP deaminase (EC 3.5.4.13), no gene assigned.
- H2O + CMP → Phosphate + Cytidine in the cytosol. 5'-nucleotidase (CMP) (EC 3.1.3.5, 3.1.3.91), no gene assigned.
- ATP + AMP ⇌ 2 ADP in the cytosol. adenylate kinase (EC 2.7.4.3), no gene assigned.
- H2O + GTP → H+ + Diphosphate + GMP in the cytosol. Nucleoside triphosphate pyrophosphorylase (gtp) (EC 3.6.1.-, 3.6.1.8, 3.6.1.9), no gene assigned.
- ATP + GMP ⇌ ADP + GDP in the cytosol. guanylate kinase (GMP_ATP) (EC 2.7.4.8), no gene assigned.
- ATP → Diphosphate + 3',5'-Cyclic AMP, Adenosine 3[-,5[-cyclic monophosphate, Cyclic adenylic acid in the cytosol. adenylate cyclase (EC 4.6.1.1), no gene assigned.
- H2O + AMP → alpha-D-Ribose 5-phosphate + Adenine in the cytosol. AMP nucleosidase (EC 3.2.2.4), no gene assigned.
- H+ + H2O + Cytosine → Ammonium + Uracil in the cytosol. Cytosine deaminase (EC 3.5.4.1), no gene assigned.
- 5-Phospho-alpha-D-ribose 1-diphosphate + Uracil → Diphosphate + UMP in the cytosol. uracil phosphoribosyltransferase (EC 2.4.2.9), no gene assigned.

Subsystem: Nucleotide Salvage Pathway